Pyruvate metabolism in Homo sapiens
Subsystem of blankName (saracardoso/Metabolic_Models), a genome-scale metabolic model of Homo sapiens. It holds 33 reactions and 47 genes.

- acetaldehyde + H2O + NAD+ → acetate + 2 H+ + NADH in the cytosol. MAR01568 (EC 1.2.1.4, 1.2.1.5), encoded by ALDH3B1 or ALDH3A1 or ALDH3B2 or ALDH1A3. PMID 11790142, 2060039, 2549038, 4387261, 8155713, 8328987. Closed in the default model.
- malate + NAD+ → CO2 + NADH + pyruvate in the mitochondria. MAR04087 (EC 1.1.1.38, 1.1.1.39), encoded by ME2 or ME3. PMID 15989682, 16171388, 4407365, 4778267, 7757881, 8106447. Closed in the default model.
- ATP + HCO3- + pyruvate → ADP + H+ + OAA + Pi in the mitochondria. MAR04143 (EC 6.4.1.1), encoded by PC. PMID 12437512, 7918683. Closed in the default model.
- GTP + OAA → CO2 + GDP + PEP in the mitochondria. MAR04103 (EC 4.1.1.32), encoded by PCK2. PMID 11851336, 14505680, 728402, 8325643, 8645161. Closed in the default model.
- H+ + NADH + pyruvate ⇌ L-lactate + NAD+ in the mitochondria. MAR04280 (EC 1.1.1.27), encoded by LDHB or LDHA or UEVLD or LDHC or LDHAL6A or LDHAL6B. PMID 12042361, 17045662, 7449128, 9927705, 18253497.
- malate + NADP+ → CO2 + NADPH + pyruvate in the cytosol. MAR04089 (EC 1.1.1.38, 1.1.1.40), encoded by RWDD2A or ME1. PMID 15989682, 16171388, 1935931, 4407365, 4778267, 7757881, 8106447. Closed in the default model.
- D-lactate + NAD+ ⇌ H+ + NADH + pyruvate in the cytosol. MAR08512 (EC 1.1.2.4), encoded by LDHD.
- malate + NADP+ → CO2 + NADPH + pyruvate in the mitochondria. MAR04091 (EC 1.1.1.38, 1.1.1.40), encoded by ME2 or ME3. PMID 15989682, 16171388, 1935931, 4407365, 4778267, 7757881, 8106447. Closed in the default model.
- acetyl-CoA + H2O → acetate + CoA + H+ in the cytosol. MAR04093 (EC 3.1.2.1), encoded by ACOT12. PMID 11322891, 12545200, 16951743, 34392, 6151837, 7696329. Closed in the default model.
- acetyl-CoA + H2O → acetate + CoA + H+ in the mitochondria. MAR04095 (EC 3.1.2.1), encoded by ACOT12. PMID 11322891, 12545200, 16951743, 34392, 6151837, 7696329. Closed in the default model.
- GTP + OAA → CO2 + GDP + PEP in the cytosol. MAR04101 (EC 4.1.1.32), encoded by PCK1. PMID 11851336, 14505680, 728402, 8325643, 8645161. Closed in the default model.
- CDP + H+ + PEP → CTP + pyruvate in the cytosol. MAR04193 (EC 2.7.1.40), encoded by PKM or PKLR. PMID 1009117, 7154942.
- acetone + H+ + NADPH + O2 → H2O + hydroxyacetone + NADP+ in the cytosol. MAR08498, encoded by CYP2E1. Closed in the default model.
- H+ + hydroxyacetone + NADPH + O2 → 2 H2O + methylglyoxal + NADP+ in the cytosol. MAR08499, encoded by CYP2E1. Closed in the default model.
- GSH + methylglyoxal → (R)-S-lactoylglutathione in the cytosol. MAR03853 (EC 4.4.1.5), encoded by GLO1 or GLOD4.
- (R)-S-lactoylglutathione + H2O → D-lactate + GSH + H+ in the cytosol. MAR03857 (EC 3.1.2.6), encoded by HAGH or HAGHL.
- D-lactate [cytosol] + 2 ferricytochrome C [mitochondria] → 2 ferrocytochrome C [mitochondria] + 2 H+ [cytosol] + pyruvate [cytosol]. MAR03859 (EC 1.1.2.4), encoded by LDHD or CYB5D1. Closed in the default model.
- (R)-S-lactoylglutathione + H+ + NADH → D-lactaldehyde + GSH + NAD+ in the cytosol. MAR08502 (EC 1.1.1.1), encoded by ADHFE1 or ADH6 or ADH1A or ADH7 or ADH1B or ADH5 or ADH4 or ADH1C. Closed in the default model.
- D-lactaldehyde + H2O + NAD+ → D-lactate + 2 H+ + NADH in the cytosol. MAR08504 (EC 1.2.1.3), encoded by ALDH3A2 or ALDH2 or ALDH1B1 or ALDH9A1 or ALDH7A1. Closed in the default model.
- D-lactaldehyde + H+ + NADPH → NADP+ + propane-1,2-diol in the cytosol. MAR08509 (EC 1.1.1.21, 1.1.1.2), encoded by AKR7A2 or AKR1B1 or AKR1A1. Closed in the default model.
- NAD+ + propane-1,2-diol → D-lactaldehyde + H+ + NADH in the cytosol. MAR08507, encoded by ADHFE1 or ADH6 or PTGR3 or ADH1A or ADH7 or ADH1B or ADH5 or ADH4 or ADH1C. Closed in the default model.
- NAD+ + propane-1,2-diol → H+ + lactaldehyde + NADH in the cytosol. MAR08508, encoded by ADHFE1 or ADH6 or PTGR3 or ADH1A or ADH7 or ADH1B or ADH5 or ADH4 or ADH1C. Closed in the default model.
- H+ + lactaldehyde + NADPH → NADP+ + propane-1,2-diol in the cytosol. MAR03855 (EC 1.1.1.21), encoded by AKR1B1 or AKR1B10.
- H2O + lactaldehyde + NAD+ → 2 H+ + L-lactate + NADH in the cytosol. MAR08503 (EC 1.2.1.4, 1.2.1.5), encoded by ALDH3B1 or ALDH3A2 or ALDH3A1 or ALDH3B2 or ALDH9A1 or ALDH7A1 or ALDH1A3. Closed in the default model.
- 2 ferricytochrome C [mitochondria] + L-lactate [cytosol] → 2 ferrocytochrome C [mitochondria] + 2 H+ [cytosol] + pyruvate [cytosol]. MAR08514 (EC 1.1.2.4), encoded by LDHD or CYB5D1. Closed in the default model.
- H+ + methylglyoxal + NADH → lactaldehyde + NAD+ in the cytosol. MAR03854 (EC 1.1.1.21), encoded by AKR1B1 or AKR1B10.
- H+ + methylglyoxal + NADPH → hydroxyacetone + NADP+ in the cytosol. MAR08497 (EC 1.1.1.21, 1.1.1.2), encoded by AKR7A2 or AKR1B1 or AKR1A1. Closed in the default model.
- H+ + hydroxyacetone + NADPH → NADP+ + propane-1,2-diol in the cytosol. MAR08500 (EC 1.1.1.21, 1.1.1.2), encoded by AKR7A2 or AKR1B1 or AKR1A1. Closed in the default model.
- H+ + methylglyoxal + NADPH → D-lactaldehyde + NADP+ in the cytosol. MAR08501 (EC 1.1.1.79, 1.1.1.81), encoded by GRHPR. Closed in the default model.
- H2O + lactaldehyde + NAD+ → 2 H+ + L-lactate + NADH in the mitochondria. MAR08506 (EC 1.2.1.3), encoded by ALDH3A2 or ALDH2 or ALDH1B1 or ALDH9A1 or ALDH7A1. Closed in the default model.
- (R)-S-lactoylglutathione + H2O → D-lactate + GSH + H+ in the mitochondria. MAR08511 (EC 3.1.2.6), encoded by HAGH or HAGHL.
- DHAP → methylglyoxal + Pi in the cytosol. MAR08516, encoded by AUH. Closed in the default model.
- GAP → methylglyoxal + Pi in the cytosol. MAR08517 (EC 4.2.3.3), no gene assigned. Closed in the default model.

Genes: ALDH3B1, ALDH3A1, ALDH3B2, ALDH1A3, GLO1, GLOD4, AKR1B1, AKR1B10, HAGH, HAGHL, LDHD, CYB5D1, ME2, ME3, RWDD2A, ME1, ACOT12, PCK1, PCK2, PC, PKM, PKLR, AKR7A2, AKR1A1, CYP2E1, GRHPR, ADHFE1, ADH6, ADH1A, ADH7, ADH1B, ADH5, ADH4, ADH1C, ALDH3A2, ALDH9A1, ALDH7A1, ALDH2, ALDH1B1, PTGR3, AUH, LDHB, LDHA, UEVLD, LDHC, LDHAL6A, LDHAL6B